Path2Models BMID000000141840: genome-scale metabolic model of Thermofilum pendens (strain Hrk 5)
Generated automatically from KEGG and MetaCyc with the SuBliMinaL Toolbox for the Path2Models project (PMID 24180668). The file also holds 867 placeholder transport steps without genes, one for each metabolite, which are not listed.

The model has 703 reactions, 1675 metabolites and 595 genes. Metabolites by compartment: intracellular 821, extracellular 821, biomass 33.
The model assigns no subsystems; reactions are grouped by the KEGG pathway of their KEGG reaction, so a group may be only a fragment of its pathway. Arrows are two-way because the pipeline did not curate directions.

Subsystems (reactions, genes):
- Reactions with no subsystem: 212, 191
- Purine metabolism: 45, 59
- Pyrimidine metabolism: 41, 55
- Glycolysis / Gluconeogenesis: 39, 59
- Pyruvate metabolism: 26, 36
- Arginine and proline metabolism: 26, 34
- Amino sugar and nucleotide sugar metabolism: 25, 27
- Aminoacyl-tRNA biosynthesis: 25, 49
- Methane metabolism: 22, 51
- Citrate cycle (TCA cycle): 22, 29
- Cysteine and methionine metabolism: 22, 32
- Pentose phosphate pathway: 21, 28
- Galactose metabolism: 19, 12
- Carbon fixation pathways in prokaryotes: 19, 41
- Alanine, aspartate and glutamate metabolism: 19, 21
- Glyoxylate and dicarboxylate metabolism: 18, 17
- Carbon fixation in photosynthetic organisms: 16, 26
- Glycine, serine and threonine metabolism: 16, 18
- Fructose and mannose metabolism: 15, 17
- Starch and sucrose metabolism: 15, 16
- Phenylalanine, tyrosine and tryptophan biosynthesis: 15, 8
- Terpenoid backbone biosynthesis: 12, 16
- Ubiquinone and other terpenoid-quinone biosynthesis: 12, 14
- One carbon pool by folate: 12, 6
- Butanoate metabolism: 11, 23
- Propanoate metabolism: 10, 17
- Nicotinate and nicotinamide metabolism: 10, 16
- Nitrogen metabolism: 9, 13
- Glycerophospholipid metabolism: 9, 10
- Valine, leucine and isoleucine degradation: 8, 18
- Fatty acid biosynthesis: 8, 1
- Inositol phosphate metabolism: 7, 7
- Thiamine metabolism: 7, 5
- Cyanoamino acid metabolism: 6, 1
- Streptomycin biosynthesis: 6, 8
- Pantothenate and CoA biosynthesis: 6, 4
- Glutathione metabolism: 5, 5
- Tyrosine metabolism: 5, 8
- Phenylalanine metabolism: 5, 6
- Selenocompound metabolism: 5, 4
- Glycerolipid metabolism: 4, 5
- Chloroalkane and chloroalkene degradation: 4, 4
- Biotin metabolism: 4, 2
- Pentose and glucuronate interconversions: 3, 6
- Ascorbate and aldarate metabolism: 3, 5
- Fatty acid degradation: 3, 5
- D-Glutamine and D-glutamate metabolism: 3, 10
- Lysine biosynthesis: 3, 7
- beta-Alanine metabolism: 3, 5
- Tropane, piperidine and pyridine alkaloid biosynthesis: 3, 4
- Sphingolipid metabolism: 3, 2
- Porphyrin and chlorophyll metabolism: 3, 6
- N-Glycan biosynthesis: 3, 3
- Biosynthesis of unsaturated fatty acids: 2, 1
- Synthesis and degradation of ketone bodies: 2, 2
- Lysine degradation: 2, 2
- Tryptophan metabolism: 2, 3
- Sulfur metabolism: 2, 4
- Isoquinoline alkaloid biosynthesis: 2, 4
- Polyketide sugar unit biosynthesis: 2, 3
- Naphthalene degradation: 2, 2
- Folate biosynthesis: 2, 6
- Riboflavin metabolism: 2, 1
- Retinol metabolism: 2, 2
- Monoterpenoid biosynthesis: 2, 0
- Fatty acid elongation: 1, 1
- Benzoate degradation: 1, 1
- Taurine and hypotaurine metabolism: 1, 6
- Valine, leucine and isoleucine biosynthesis: 1, 2
- Novobiocin biosynthesis: 1, 4
- Butirosin and neomycin biosynthesis: 1, 1
- Nitrotoluene degradation: 1, 11
- Ether lipid metabolism: 1, 1
- Various types of N-glycan biosynthesis: 1, 1
- Phenylpropanoid biosynthesis: 1, 1
- Bisphenol degradation: 1, 1
- Atrazine degradation: 1, 1
- Aminobenzoate degradation: 1, 1
- Benzoxazinoid biosynthesis: 1, 1

Biomass reaction BIOMASS_REACTION: glycine + L-tyrosine zwitterion + L-aspartate(1-) + L-lysinium(1+) + L-threonine zwitterion + L-isoleucine zwitterion + L-leucine zwitterion + L-valine zwitterion + L-argininium(1+) + L-asparagine zwitterion + glutamate(1-) + L-glutamine zwitterion + L-proline + L-histidine zwitterion + L-alanine zwitterion + L-serine + L-cysteine zwitterion + L-methionine zwitterion + L-phenylalanine + L-tryptophan zwitterion + AMP + GMP(3-) + CMP + UMP(2-) + dAMP + dGMP(2-) + dCMP(2-) + dTMP + glycogen + ATP => ADP + phosphate + biomass